Listeria_grayi_DSM_20601 (opencobra/cobratoolbox): Fatty acid synthesis (part 1 of 2)
Organism: Listeria grayi DSM 20601
132 reactions and 13 genes.

- proton + Malonyl-[acyl-carrier protein] + 2-methylpropionyl-ACP,isobutyryl-ACP => acyl carrier protein + carbon dioxide + 4-methyl-3-oxo-pentanoyl-ACP in the cytosol. 2-methylpropionyl-ACPmalonyl-[acyl-carrier-protein] C-acyltransferase (decarboxylating), encoded by (525367.9.peg.1416 and 525367.9.peg.718) or (525367.9.peg.718 and 525367.9.peg.719).
- proton + Nicotinamide adenine dinucleotide phosphate - reduced + 4-methyl-3-oxo-pentanoyl-ACP <=> Nicotinamide adenine dinucleotide phosphate + 4-methyl-3-hydroxy-pentanoyl-ACP in the cytosol. 4-methyl-3-oxo-pentanoyl-ACPNADP+ oxidoreductase, encoded by 525367.9.peg.1046 or 525367.9.peg.1096 or 525367.9.peg.1439 or 525367.9.peg.2038 or 525367.9.peg.2120 or 525367.9.peg.492 or 525367.9.peg.803.
- 4-methyl-3-hydroxy-pentanoyl-ACP => Water + 4-methyl-trans-pent-2-enoyl-ACP in the cytosol. 4-methyl-3-hydroxy-pentanoyl-ACP hydro-lyase, encoded by 525367.9.peg.2197.
- proton + Nicotinamide adenine dinucleotide phosphate - reduced + 4-methyl-trans-pent-2-enoyl-ACP => Nicotinamide adenine dinucleotide phosphate + 4-methyl-pentanoyl-ACP in the cytosol. 4mtpent2eACP[c][e]:nad[c]P+ oxidoreductase (A-specific), encoded by 525367.9.peg.2390.
- proton + Malonyl-[acyl-carrier protein] + 4-methyl-pentanoyl-ACP => acyl carrier protein + carbon dioxide + 6-methyl-3-oxo-heptanoyl-ACP in the cytosol. 4-methyl-pentanoyl-ACPmalonyl-[acyl-carrier-protein] C-acyltransferase (decarboxylating), encoded by (525367.9.peg.1416 and 525367.9.peg.718) or (525367.9.peg.718 and 525367.9.peg.719).
- proton + Nicotinamide adenine dinucleotide phosphate - reduced + 6-methyl-3-oxo-heptanoyl-ACP <=> Nicotinamide adenine dinucleotide phosphate + 6-methyl-3-hydroxy-heptanoyl-ACP in the cytosol. 6-methyl-3-oxo-heptanoyl-ACPNADP+ oxidoreductase, encoded by 525367.9.peg.1046 or 525367.9.peg.1096 or 525367.9.peg.1439 or 525367.9.peg.2038 or 525367.9.peg.2120 or 525367.9.peg.492 or 525367.9.peg.803.
- 6-methyl-3-hydroxy-heptanoyl-ACP => Water + 6-methyl-trans-hept-2-enoyl-ACP in the cytosol. 6-methyl-3-hydroxy-heptanoyl-ACP hydro-lyase, encoded by 525367.9.peg.2197.
- proton + Nicotinamide adenine dinucleotide phosphate - reduced + 6-methyl-trans-hept-2-enoyl-ACP => Nicotinamide adenine dinucleotide phosphate + 6-methyl-heptanoyl-ACP in the cytosol. 6mthept2eACP[c][e]:nad[c]P+ oxidoreductase (A-specific), encoded by 525367.9.peg.2390.
- proton + Malonyl-[acyl-carrier protein] + 6-methyl-heptanoyl-ACP => acyl carrier protein + carbon dioxide + 8-methyl-3-oxo-nonanoyl-ACP in the cytosol. 6-methyl-heptanoyl-ACPmalonyl-[acyl-carrier-protein] C-acyltransferase (decarboxylating), encoded by (525367.9.peg.1416 and 525367.9.peg.718) or (525367.9.peg.718 and 525367.9.peg.719).
- proton + Nicotinamide adenine dinucleotide phosphate - reduced + 8-methyl-3-oxo-nonanoyl-ACP <=> Nicotinamide adenine dinucleotide phosphate + 8-methyl-3-hydroxy-nonanoyl-ACP in the cytosol. 8-methyl-3-oxo-nonanoyl-ACPNADP+ oxidoreductase, encoded by 525367.9.peg.1046 or 525367.9.peg.1096 or 525367.9.peg.1439 or 525367.9.peg.2038 or 525367.9.peg.2120 or 525367.9.peg.492 or 525367.9.peg.803.
- 8-methyl-3-hydroxy-nonanoyl-ACP => Water + 8-methyl-trans-non-2-enoyl-ACP in the cytosol. 8-methyl-3-hydroxy-nonanoyl-ACP hydro-lyase, encoded by 525367.9.peg.2197.
- proton + Nicotinamide adenine dinucleotide phosphate - reduced + 8-methyl-trans-non-2-enoyl-ACP => Nicotinamide adenine dinucleotide phosphate + 8-methyl-nonanoyl-ACP in the cytosol. 8mtnon2eACP[c][e]:nad[c]P+ oxidoreductase (A-specific), encoded by 525367.9.peg.2390.
- proton + Malonyl-[acyl-carrier protein] + 8-methyl-nonanoyl-ACP => acyl carrier protein + carbon dioxide + 10-methyl-3-oxo-undecanoyl-ACP in the cytosol. 8-methyl-nonanoyl-ACPmalonyl-[acyl-carrier-protein] C-acyltransferase (decarboxylating), encoded by (525367.9.peg.1416 and 525367.9.peg.718) or (525367.9.peg.718 and 525367.9.peg.719).
- proton + Nicotinamide adenine dinucleotide phosphate - reduced + 10-methyl-3-oxo-undecanoyl-ACP <=> Nicotinamide adenine dinucleotide phosphate + 10-methyl-3-hydroxy-undecanoyl-ACP in the cytosol. 10-methyl-3-oxo-undecanoyl-ACPNADP+ oxidoreductase, encoded by 525367.9.peg.1046 or 525367.9.peg.1096 or 525367.9.peg.1439 or 525367.9.peg.2038 or 525367.9.peg.2120 or 525367.9.peg.492 or 525367.9.peg.803.
- 10-methyl-3-hydroxy-undecanoyl-ACP => Water + 10-methyl-trans-undec-2-enoyl-ACP in the cytosol. 10-methyl-3-hydroxy-undecanoyl-ACP hydro-lyase, encoded by 525367.9.peg.2197.
- proton + Nicotinamide adenine dinucleotide phosphate - reduced + 10-methyl-trans-undec-2-enoyl-ACP => Nicotinamide adenine dinucleotide phosphate + 10-methyl-undecanoyl-ACP in the cytosol. 10mtundec2eACP[c][e]:nad[c]P+ oxidoreductase (A-specific), encoded by 525367.9.peg.2390.
- proton + Malonyl-[acyl-carrier protein] + 10-methyl-undecanoyl-ACP => acyl carrier protein + carbon dioxide + 12-methyl-3-oxo-tridecanoyl-ACP in the cytosol. 10-methyl-undecanoyl-ACPmalonyl-[acyl-carrier-protein] C-acyltransferase (decarboxylating), encoded by (525367.9.peg.1416 and 525367.9.peg.718) or (525367.9.peg.718 and 525367.9.peg.719).
- proton + Nicotinamide adenine dinucleotide phosphate - reduced + 12-methyl-3-oxo-tridecanoyl-ACP <=> Nicotinamide adenine dinucleotide phosphate + 12-methyl-3-hydroxy-tridecanoyl-ACP in the cytosol. 12-methyl-3-oxo-tridecanoyl-ACPNADP+ oxidoreductase, encoded by 525367.9.peg.1046 or 525367.9.peg.1096 or 525367.9.peg.1439 or 525367.9.peg.2038 or 525367.9.peg.2120 or 525367.9.peg.492 or 525367.9.peg.803.
- 12-methyl-3-hydroxy-tridecanoyl-ACP => Water + 12-methyl-trans-tridec-2-enoyl-ACP in the cytosol. 12-methyl-3-hydroxy-tridecanoyl-ACP hydro-lyase, encoded by 525367.9.peg.2197.
- proton + Nicotinamide adenine dinucleotide phosphate - reduced + 12-methyl-trans-tridec-2-enoyl-ACP => Nicotinamide adenine dinucleotide phosphate + 12-methyl-tridecanoyl-ACP in the cytosol. 12mttritec2eACP[c][e]:nad[c]P+ oxidoreductase (A-specific), encoded by 525367.9.peg.2390.
- proton + Malonyl-[acyl-carrier protein] + 12-methyl-tridecanoyl-ACP => acyl carrier protein + carbon dioxide + 14-methyl-3-oxo-pentadecanoyl-ACP in the cytosol. 12-methyl-tridecanoyl-ACPmalonyl-[acyl-carrier-protein] C-acyltransferase (decarboxylating), encoded by (525367.9.peg.1416 and 525367.9.peg.718) or (525367.9.peg.718 and 525367.9.peg.719).
- proton + Nicotinamide adenine dinucleotide phosphate - reduced + 14-methyl-3-oxo-pentadecanoyl-ACP <=> Nicotinamide adenine dinucleotide phosphate + 14-methyl-3-hydroxy-pentadecanoyl-ACP in the cytosol. 14-methyl-3-oxo-pentadecanoyl-ACPNADP+ oxidoreductase, encoded by 525367.9.peg.1046 or 525367.9.peg.1096 or 525367.9.peg.1439 or 525367.9.peg.2038 or 525367.9.peg.2120 or 525367.9.peg.492 or 525367.9.peg.803.
- 14-methyl-3-hydroxy-pentadecanoyl-ACP => Water + 14-methyl-trans-pentadec-2-enoyl-ACP in the cytosol. 14-methyl-3-hydroxy-pentadecanoyl-ACP hydro-lyase, encoded by 525367.9.peg.2197.
- proton + Nicotinamide adenine dinucleotide phosphate - reduced + 14-methyl-trans-pentadec-2-enoyl-ACP => Nicotinamide adenine dinucleotide phosphate + 14-methyl-pentadecanoyl-ACP in the cytosol. 14mtpentdec2eACP[c][e]:nad[c]P+ oxidoreductase (A-specific), encoded by 525367.9.peg.2390.
- proton + 14-methyl-trans-pentadec-2-enoyl-ACP + Nicotinamide adenine dinucleotide - reduced => Nicotinamide adenine dinucleotide + 14-methyl-pentadecanoyl-ACP in the cytosol. 14-methyl-trans-pentadec-2-enoyl-ACPNAD+ oxidoreductase (A-specific), encoded by 525367.9.peg.981.
- acyl carrier protein + ATP + laurate => Dodecanoyl-ACP (n-C12:0ACP) + AMP + Diphosphate in the cytosol. acyl-[acyl-carrier-protein] synthetase  (n-C12:0) (EC 6.2.1.), no gene assigned.
- proton + Malonyl-[acyl-carrier protein] + Dodecanoyl-ACP (n-C12:0ACP) => acyl carrier protein + carbon dioxide + 3-Oxotetradecanoyl-[acyl-carrier protein] in the cytosol. 3-oxoacyl-[acyl-carrier-protein] synthase (n-C14:0) (EC 2.3.1.86), encoded by (525367.9.peg.1416 and 525367.9.peg.718) or (525367.9.peg.718 and 525367.9.peg.719).
- proton + Nicotinamide adenine dinucleotide phosphate - reduced + 3-Oxotetradecanoyl-[acyl-carrier protein] <=> Nicotinamide adenine dinucleotide phosphate + (R)-3-Hydroxytetradecanoyl-[acyl-carrier protein] in the cytosol. 3-oxoacyl-[acyl-carrier-protein] reductase (n-C14:0) (EC 1.1.1.100, 2.3.1.-, 2.3.1.85), encoded by 525367.9.peg.1046 or 525367.9.peg.1096 or 525367.9.peg.1439 or 525367.9.peg.2038 or 525367.9.peg.2120 or 525367.9.peg.492 or 525367.9.peg.803.
- (R)-3-Hydroxytetradecanoyl-[acyl-carrier protein] => Water + trans-Tetradec-2-enoyl-[acyl-carrier protein] in the cytosol. 3-hydroxyacyl-[acyl-carrier-protein] dehydratase (n-C14:0) (EC 2.3.1.-, 2.3.1.85, 2.3.1.86), encoded by 525367.9.peg.2197.
- proton + trans-Tetradec-2-enoyl-[acyl-carrier protein] + Nicotinamide adenine dinucleotide - reduced => Myristoyl-ACP (n-C14:0ACP) + Nicotinamide adenine dinucleotide in the cytosol. enoyl-[acyl-carrier-protein] reductase (NADH) (n-C14:0) (EC 2.3.1.-), encoded by 525367.9.peg.981.
- proton + Malonyl-[acyl-carrier protein] + Myristoyl-ACP (n-C14:0ACP) => acyl carrier protein + carbon dioxide + 3-Oxohexadecanoyl-[acyl-carrier protein] in the cytosol. 3-oxoacyl-[acyl-carrier-protein] synthase (n-C16:0) (EC 2.3.1.86), encoded by (525367.9.peg.1416 and 525367.9.peg.718) or (525367.9.peg.718 and 525367.9.peg.719).
- proton + Nicotinamide adenine dinucleotide phosphate - reduced + 3-Oxohexadecanoyl-[acyl-carrier protein] <=> Nicotinamide adenine dinucleotide phosphate + R-3-hydroxypalmitoyl-[acyl-carrier protein] in the cytosol. 3-oxoacyl-[acyl-carrier-protein] reductase (n-C16:0) (EC 1.1.1.100, 2.3.1.-, 2.3.1.85), encoded by 525367.9.peg.1046 or 525367.9.peg.1096 or 525367.9.peg.1439 or 525367.9.peg.2038 or 525367.9.peg.2120 or 525367.9.peg.492 or 525367.9.peg.803.
- R-3-hydroxypalmitoyl-[acyl-carrier protein] => Water + trans-Hexadec-2-enoyl-[acyl-carrier protein] in the cytosol. 3-hydroxyacyl-[acyl-carrier-protein] dehydratase (n-C16:0) (EC 2.3.1.-, 2.3.1.85, 2.3.1.86), encoded by 525367.9.peg.2197.
- proton + trans-Hexadec-2-enoyl-[acyl-carrier protein] + Nicotinamide adenine dinucleotide - reduced => Palmitoyl-ACP (n-C16:0ACP) + Nicotinamide adenine dinucleotide in the cytosol. enoyl-[acyl-carrier-protein] reductase (NADH) (n-C16:0) (EC 1.3.1.9), encoded by 525367.9.peg.981.
- proton + Malonyl-[acyl-carrier protein] + Palmitoyl-ACP (n-C16:0ACP) => acyl carrier protein + carbon dioxide + 3-Oxooctadecanoyl-[acyl-carrier protein] in the cytosol. 3-oxoacyl-[acyl-carrier-protein] synthase (n-C18:0) (EC 2.3.1.41), encoded by (525367.9.peg.1416 and 525367.9.peg.718) or (525367.9.peg.718 and 525367.9.peg.719).
- proton + Nicotinamide adenine dinucleotide phosphate - reduced + 3-Oxooctadecanoyl-[acyl-carrier protein] <=> Nicotinamide adenine dinucleotide phosphate + (R)-3-Hydroxyoctadecanoyl-[acyl-carrier protein] in the cytosol. 3-oxoacyl-[acyl-carrier-protein] reductase (n-C18:0) (EC 1.1.1.100), encoded by 525367.9.peg.1046 or 525367.9.peg.1096 or 525367.9.peg.1439 or 525367.9.peg.2038 or 525367.9.peg.2120 or 525367.9.peg.492 or 525367.9.peg.803.
- (R)-3-Hydroxyoctadecanoyl-[acyl-carrier protein] => Water + trans-octadec-2-enoyl-[acyl-carrier protein] in the cytosol. 3-hydroxyacyl-[acyl-carrier-protein] dehydratase (n-C18:0) (EC 2.3.1.-, 4.2.1.-, 4.2.1.61), encoded by 525367.9.peg.2197.
- proton + trans-octadec-2-enoyl-[acyl-carrier protein] + Nicotinamide adenine dinucleotide - reduced => Nicotinamide adenine dinucleotide + Octadecanoyl-ACP (n-C18:0ACP) in the cytosol. enoyl-[acyl-carrier-protein] reductase (NADH) (n-C18:0) (EC 1.3.1.9), encoded by 525367.9.peg.981.
- proton + Nicotinamide adenine dinucleotide phosphate - reduced + trans-octadec-2-enoyl-[acyl-carrier protein] => Nicotinamide adenine dinucleotide phosphate + Octadecanoyl-ACP (n-C18:0ACP) in the cytosol. enoyl-[acyl-carrier-protein] reductase (NADPH) (n-C18:0) (EC 1.3.1.10), encoded by 525367.9.peg.2390.
- proton + Nicotinamide adenine dinucleotide phosphate - reduced + trans-Hexadec-2-enoyl-[acyl-carrier protein] => Nicotinamide adenine dinucleotide phosphate + Palmitoyl-ACP (n-C16:0ACP) in the cytosol. enoyl-[acyl-carrier-protein] reductase (NADPH) (n-C16:0) (EC 1.3.1.10), encoded by 525367.9.peg.2390.
- 2 proton + Nicotinamide adenine dinucleotide phosphate - reduced + Malonyl-[acyl-carrier protein] + Myristoyl-ACP (n-C14:0ACP) => Nicotinamide adenine dinucleotide phosphate + acyl carrier protein + R-3-hydroxypalmitoyl-[acyl-carrier protein] + carbon dioxide in the cytosol. 3-hydroxy-palmetoyl-ACP synthesis, no gene assigned.
- proton + Nicotinamide adenine dinucleotide phosphate - reduced + trans-Tetradec-2-enoyl-[acyl-carrier protein] => Nicotinamide adenine dinucleotide phosphate + Myristoyl-ACP (n-C14:0ACP) in the cytosol. enoyl-[acyl-carrier-protein] reductase (NADPH) (n-C14:0) (EC 2.3.1.86), encoded by 525367.9.peg.2390.
- proton + 12-methyl-trans-tridec-2-enoyl-ACP + Nicotinamide adenine dinucleotide - reduced => 12-methyl-tridecanoyl-ACP + Nicotinamide adenine dinucleotide in the cytosol. 12-methyl-trans-tridec-2-enoyl-ACPNAD+ oxidoreductase (A-specific), encoded by 525367.9.peg.981.
- proton + 10-methyl-trans-undec-2-enoyl-ACP + Nicotinamide adenine dinucleotide - reduced => 10-methyl-undecanoyl-ACP + Nicotinamide adenine dinucleotide in the cytosol. 10-methyl-trans-undec-2-enoyl-ACPNAD+ oxidoreductase (A-specific), encoded by 525367.9.peg.981.
- proton + 8-methyl-trans-non-2-enoyl-ACP + Nicotinamide adenine dinucleotide - reduced => 8-methyl-nonanoyl-ACP + Nicotinamide adenine dinucleotide in the cytosol. 8-methyl-trans-non-2-enoyl-ACPNAD+ oxidoreductase (A-specific), encoded by 525367.9.peg.981.
- proton + 6-methyl-trans-hept-2-enoyl-ACP + Nicotinamide adenine dinucleotide - reduced => 6-methyl-heptanoyl-ACP + Nicotinamide adenine dinucleotide in the cytosol. 6-methyl-trans-hept-2-enoyl-ACPNAD+ oxidoreductase (A-specific), encoded by 525367.9.peg.981.
- proton + 4-methyl-trans-pent-2-enoyl-ACP + Nicotinamide adenine dinucleotide - reduced => 4-methyl-pentanoyl-ACP + Nicotinamide adenine dinucleotide in the cytosol. 4-methyl-trans-pent-2-enoyl-ACPNAD+ oxidoreductase (A-specific), encoded by 525367.9.peg.981.
- proton + Malonyl-[acyl-carrier protein] + 3-methylbutanoyl-ACP,isovaleryl-ACP => acyl carrier protein + carbon dioxide + 5-methyl-3-oxo-hexanoyl-ACP in the cytosol. 3-methylbutanoyl-ACPmalonyl-[acyl-carrier-protein] C-acyltransferase (decarboxylating), encoded by (525367.9.peg.1416 and 525367.9.peg.718) or (525367.9.peg.718 and 525367.9.peg.719).
- proton + Nicotinamide adenine dinucleotide phosphate - reduced + 5-methyl-3-oxo-hexanoyl-ACP <=> Nicotinamide adenine dinucleotide phosphate + 5-methyl-3-hydroxy-hexanoyl-ACP in the cytosol. 5-methyl-3-oxo-hexanoyl-ACPNADP+ oxidoreductase, encoded by 525367.9.peg.1046 or 525367.9.peg.1096 or 525367.9.peg.1439 or 525367.9.peg.2038 or 525367.9.peg.2120 or 525367.9.peg.492 or 525367.9.peg.803.
- 5-methyl-3-hydroxy-hexanoyl-ACP => Water + 5-methyl-trans-hex-2-enoyl-ACP in the cytosol. 5-methyl-3-hydroxy-hexanoyl-ACP hydro-lyase, encoded by 525367.9.peg.2197.
- proton + Nicotinamide adenine dinucleotide phosphate - reduced + 5-methyl-trans-hex-2-enoyl-ACP => Nicotinamide adenine dinucleotide phosphate + 5-methyl-hexanoyl-ACP in the cytosol. 5mthex2eACP[c][e]:nad[c]P+ oxidoreductase (A-specific), encoded by 525367.9.peg.2390.
- proton + Malonyl-[acyl-carrier protein] + 5-methyl-hexanoyl-ACP => acyl carrier protein + carbon dioxide + 7-methyl-3-oxo-octanoyl-ACP in the cytosol. 5-methyl-hexanoyl-ACPmalonyl-[acyl-carrier-protein] C-acyltransferase (decarboxylating), encoded by (525367.9.peg.1416 and 525367.9.peg.718) or (525367.9.peg.718 and 525367.9.peg.719).
- proton + Nicotinamide adenine dinucleotide phosphate - reduced + 7-methyl-3-oxo-octanoyl-ACP <=> Nicotinamide adenine dinucleotide phosphate + 7-methyl-3-hydroxy-octanoyl-ACP in the cytosol. 7-methyl-3-oxo-octanoyl-ACPNADP+ oxidoreductase, encoded by 525367.9.peg.1046 or 525367.9.peg.1096 or 525367.9.peg.1439 or 525367.9.peg.2038 or 525367.9.peg.2120 or 525367.9.peg.492 or 525367.9.peg.803.
- 7-methyl-3-hydroxy-octanoyl-ACP => Water + 7-methyl-trans-oct-2-enoyl-ACP in the cytosol. 7-methyl-3-hydroxy-octanoyl-ACP hydro-lyase, encoded by 525367.9.peg.2197.
- proton + Nicotinamide adenine dinucleotide phosphate - reduced + 7-methyl-trans-oct-2-enoyl-ACP => Nicotinamide adenine dinucleotide phosphate + 7-methyl-octanoyl-ACP in the cytosol. 7mtoct2eACP[c][e]:nad[c]P+ oxidoreductase (A-specific), encoded by 525367.9.peg.2390.
- proton + Malonyl-[acyl-carrier protein] + 7-methyl-octanoyl-ACP => acyl carrier protein + carbon dioxide + 9-methyl-3-oxo-decanoyl-ACP in the cytosol. 7-methyl-octanoyl-ACPmalonyl-[acyl-carrier-protein] C-acyltransferase (decarboxylating), encoded by (525367.9.peg.1416 and 525367.9.peg.718) or (525367.9.peg.718 and 525367.9.peg.719).
- proton + Nicotinamide adenine dinucleotide phosphate - reduced + 9-methyl-3-oxo-decanoyl-ACP <=> Nicotinamide adenine dinucleotide phosphate + 9-methyl-3-hydroxy-decanoyl-ACP in the cytosol. 9-methyl-3-oxo-decanoyl-ACPNADP+ oxidoreductase, encoded by 525367.9.peg.1046 or 525367.9.peg.1096 or 525367.9.peg.1439 or 525367.9.peg.2038 or 525367.9.peg.2120 or 525367.9.peg.492 or 525367.9.peg.803.
- 9-methyl-3-hydroxy-decanoyl-ACP => Water + 9-methyl-trans-dec-2-enoyl-ACP in the cytosol. 9-methyl-3-hydroxy-decanoyl-ACP hydro-lyase, encoded by 525367.9.peg.2197.
- proton + Nicotinamide adenine dinucleotide phosphate - reduced + 9-methyl-trans-dec-2-enoyl-ACP => Nicotinamide adenine dinucleotide phosphate + 9-methyl-decanoyl-ACP in the cytosol. 9mtdec2eACP[c][e]:nad[c]P+ oxidoreductase (A-specific, encoded by 525367.9.peg.2390.
- proton + Malonyl-[acyl-carrier protein] + 9-methyl-decanoyl-ACP => acyl carrier protein + carbon dioxide + 11-methyl-3-oxo-dodecanoyl-ACP in the cytosol. 9-methyl-decanoyl-ACPmalonyl-[acyl-carrier-protein] C-acyltransferase (decarboxylating), encoded by (525367.9.peg.1416 and 525367.9.peg.718) or (525367.9.peg.718 and 525367.9.peg.719).
- proton + Nicotinamide adenine dinucleotide phosphate - reduced + 11-methyl-3-oxo-dodecanoyl-ACP <=> Nicotinamide adenine dinucleotide phosphate + 11-methyl-3-hydroxy-dodecanoyl-ACP in the cytosol. 11-methyl-3-oxo-dodecanoyl-ACPNADP+ oxidoreductase, encoded by 525367.9.peg.1046 or 525367.9.peg.1096 or 525367.9.peg.1439 or 525367.9.peg.2038 or 525367.9.peg.2120 or 525367.9.peg.492 or 525367.9.peg.803.
- 11-methyl-3-hydroxy-dodecanoyl-ACP => Water + 11-methyl-trans-dodec-2-enoyl-ACP in the cytosol. 11-methyl-3-hydroxy-dodecanoyl-ACP hydro-lyase, encoded by 525367.9.peg.2197.
- proton + Nicotinamide adenine dinucleotide phosphate - reduced + 11-methyl-trans-dodec-2-enoyl-ACP => Nicotinamide adenine dinucleotide phosphate + 11-methyl-dodecanoyl-ACP in the cytosol. 11mtddec2eACP[c][e]:nad[c]P+ oxidoreductase (A-specific), encoded by 525367.9.peg.2390.
- proton + Malonyl-[acyl-carrier protein] + 11-methyl-dodecanoyl-ACP => acyl carrier protein + carbon dioxide + 13-methyl-3-oxo-tetra-decanoyl-ACP in the cytosol. 11-methyl-dodecanoyl-ACPmalonyl-[acyl-carrier-protein] C-acyltransferase (decarboxylating), encoded by (525367.9.peg.1416 and 525367.9.peg.718) or (525367.9.peg.718 and 525367.9.peg.719).
- proton + Nicotinamide adenine dinucleotide phosphate - reduced + 13-methyl-3-oxo-tetra-decanoyl-ACP <=> Nicotinamide adenine dinucleotide phosphate + 13-methyl-3-hydroxy-tetra-decanoyl-ACP in the cytosol. 13-methyl-3-oxo-tetra-decanoyl-ACPNADP+ oxidoreductase, encoded by 525367.9.peg.1046 or 525367.9.peg.1096 or 525367.9.peg.1439 or 525367.9.peg.2038 or 525367.9.peg.2120 or 525367.9.peg.492 or 525367.9.peg.803.
- 13-methyl-3-hydroxy-tetra-decanoyl-ACP => Water + 13-methyl-trans-tetra-dec-2-enoyl-ACP in the cytosol. 13-methyl-3-hydroxy-tetra-decanoyl-ACP hydro-lyase, encoded by 525367.9.peg.2197.